One subsystem of bin36.mdl (vicru93/Community-scale-metabolic-modelling-in-AD), a genome-scale metabolic model of an organism or community that the file does not name: 5 reactions and 16 genes.
The model file names no subsystems; reactions are grouped by the subsystem or pathway that their identifiers have in BiGG, VMH, KEGG or MetaCyc, so a group may be only a fragment of its pathway.

1. dTTP:alpha-D-glucose-1-phosphate thymidylyltransferase, EC 2.7.7.24
   Glucose-1-phosphate + TTP → PPi + dTDPglucose  (cytosol)
   Genes: bin36_SPAdes_re-assembly_contigs.fa_assembly.RAST.CDS.1707 and bin36_SPAdes_re-assembly_contigs.fa_assembly.RAST.CDS.1707_mRNA

2. dTDPglucose 4,6-hydro-lyase, EC 4.2.1.46
   dTDPglucose → H2O + dTDP-4-oxo-6-deoxy-D-glucose  (cytosol)
   Genes: bin36_SPAdes_re-assembly_contigs.fa_assembly.RAST.CDS.959_mRNA and bin36_SPAdes_re-assembly_contigs.fa_assembly.RAST.CDS.600 and bin36_SPAdes_re-assembly_contigs.fa_assembly.RAST.CDS.959 and bin36_SPAdes_re-assembly_contigs.fa_assembly.RAST.CDS.600_mRNA

3. dTDP-4-dehydro-6-deoxy-D-glucose 3,5-epimerase, EC 5.1.3.13
   dTDP-4-oxo-6-deoxy-D-glucose ⇌ dTDP-4-oxo-L-rhamnose  (cytosol)
   Genes: bin36_SPAdes_re-assembly_contigs.fa_assembly.RAST.CDS.1708_mRNA and bin36_SPAdes_re-assembly_contigs.fa_assembly.RAST.CDS.1708 and bin36_SPAdes_re-assembly_contigs.fa_assembly.RAST.CDS.211_mRNA and bin36_SPAdes_re-assembly_contigs.fa_assembly.RAST.CDS.211

4. dTDP-6-deoxy-L-mannose:NADP+ 4-oxidoreductase, EC 1.1.1.133
   NADP + dTDP-rhamnose ⇌ NADPH + H+ + dTDP-4-oxo-L-rhamnose  (cytosol)
   Genes: bin36_SPAdes_re-assembly_contigs.fa_assembly.RAST.CDS.958 and bin36_SPAdes_re-assembly_contigs.fa_assembly.RAST.CDS.958_mRNA and bin36_SPAdes_re-assembly_contigs.fa_assembly.RAST.CDS.728_mRNA and bin36_SPAdes_re-assembly_contigs.fa_assembly.RAST.CDS.728

5. ATP:D-glucose 6-phosphotransferase, EC 2.7.1.2, 2.7.1.1
   ATP + D-Glucose ⇌ ADP + H+ + D-glucose-6-phosphate  (cytosol)
   Genes: bin36_SPAdes_re-assembly_contigs.fa_assembly.RAST.CDS.969 and bin36_SPAdes_re-assembly_contigs.fa_assembly.RAST.CDS.969_mRNA

Subsystem: Streptomycin biosynthesis